One subsystem of AGORA 1.03 Clostridium bolteae ATCC BAA-613, a genome-scale metabolic model of Clostridium bolteae ATCC BAA-613: 5 reactions and 9 genes.

1. Oxaloacetate Decarboxylase, EC 1.1.1.38, 1.1.1.40, 4.1.1.3
   H+ + Oxaloacetate → CO2 + pyruvate  (cytosol)
   Genes: (411902.9.peg.2175 and 411902.9.peg.2177) or 411902.9.peg.767

2. D-Glyceraldehyde:NAD+ Oxidoreductase Ec:1.2.1.3
   D-Glyceraldehyde + H2O + NAD+ ⇌ D-glycerate + 2 H+ + NADH  (cytosol)
   Genes: 411902.9.peg.2841 or 411902.9.peg.5742

3. ATP:(R)-Glycerate 3-Phosphotransferase Ec:2.7.1.31
   ATP + D-glycerate → 3-Phospho-D-glycerate + ADP + H+  (cytosol)
   Genes: 411902.9.peg.5377 or 411902.9.peg.5752 or 411902.9.peg.5794

4. Isocitrate:NADP+ Oxidoreductase (Decarboxylating) Ec:1.1.1.42
   Isocitrate + NADP+ ⇌ oxalatosuccinate(3-) + H+ + NADPH  (cytosol)
   Genes: 411902.9.peg.3689

5. Oxalosuccinate:NADP+ Oxidoreductase (Decarboxylating) Ec:1.1.1.42
   oxalatosuccinate(3-) + H+ → 2-Oxoglutarate + CO2  (cytosol)
   Genes: 411902.9.peg.3689

Subsystem: Unassigned